MALME_3M (SysBioChalmers/EnzymeConstrained_humanModels): Fatty acid oxidation (part 1 of 3)
Organism: Homo sapiens
370 reactions and 59 genes.

1. Transport into the Mitochondria (Carnitine) (ADRNCRNt)
   ocosatetraenoylcarnitine [cytosol] <-> ocosatetraenoylcarnitine [mitochondria]
   Genes: SLC25A20

2. Aldehyde Dehydrogenase (Pristanal, NAD) (ALDD21)
   H2O + NAD+ + 2(S)-pristanal -> 2 H+ + NADH + pristanic acid  (cytosol)
   Genes: ALDH3A2
   Evidence: PMID 11591435, 8528251

3. Fatty-Acid- Coenzyme A Ligase (FACOAL191), EC 6.2.1.3
   ATP + CoA + pristanic acid -> AMP + PPi + Pristanoyl Coenzyme A  (cytosol)
   Genes: SLC27A2
   Evidence: PMID 11591435

4. Transport into the Mitochondria (Carnitine) (ARACHCRNt)
   eicosanoylcarnitine [cytosol] <-> eicosanoylcarnitine [mitochondria]
   Genes: SLC25A20

5. C160 Transport into the Mitochondria (C160CRNt)
   L-palmitoylcarnitine [cytosol] <-> L-palmitoylcarnitine [mitochondria]
   Genes: SLC25A20
   Evidence: PMID 14598172

6. C161 Transport into the Mitochondria (C161CRNt), EC 2.3.1.21
   palmitoleoyl-carnitine [cytosol] <-> palmitoleoyl-carnitine [mitochondria]
   Genes: SLC25A20

7. C180 Transport into the Mitochondria (C180CRNt)
   stearoylcarnitine [cytosol] <-> stearoylcarnitine [mitochondria]
   Genes: SLC25A20
   Evidence: PMID 14598172

8. Transport of Octadecenoyl Coenzyme A into Mitochondrial Matrix (C181CPT1), EC 2.3.1.21
   L-carnitine + oleoyl-CoA <-> CoA + octadecenoylcarnitine(5)  (cytosol)
   Genes: CPT1A or CPT1C or CPT1B
   Evidence: PMID 1988962

9. C181 Transport into the Mitochondria (C181CRNt), EC 2.3.1.21
   octadecenoylcarnitine(5) [cytosol] <-> octadecenoylcarnitine(5) [mitochondria]
   Genes: SLC25A20
   Evidence: PMID 14598172

10. Transport of Octadecenoyl Coenzyme A into Mitochondrial Matrix (C181CPT2), EC 2.3.1.21
   CoA + octadecenoylcarnitine(5) <-> L-carnitine + oleoyl-CoA  (mitochondria)
   Genes: CPT2
   Evidence: PMID 1528846, 1988962

11. C161 Transport into the Mitochondria (C161CPT22), EC 2.3.1.21
   CoA + hexadecenoylcarnitine(9) <-> (2E)-hexadecenoyl-CoA + L-carnitine  (mitochondria)
   Genes: CPT2

12. Beta Oxidation Fatty Acid (FAOXC161802m), EC 4.2.1.74
   (2E)-hexadecenoyl-CoA + 4 CoA + 3 FAD + 4 H2O + 4 NAD+ -> 4 acetyl-CoA + 3 FADH2 + 4 H+ + 4 NADH + octanoyl-CoA  (mitochondria)
   Genes: ACADM or ACADS

13. Acetyl Coenzyme A C-Acyltransferase (RE3006M), EC 2.3.1.16
   CoA + 3-Oxo-Cis-8-Tetradecenoyl Coenzyme A <-> acetyl-CoA + Cis-6-Dodecenoyl Coenzyme A  (mitochondria)
   Genes: HADHA or HADHB or ACAA2
   Evidence: PMID 10407780, 7775433

14. Acyl Coenzyme A Oxidase (RE3624M), EC 1.3.3.6
   O2 + Cis-6-Dodecenoyl Coenzyme A -> H2O2 + trans,cis-lauro-2,6-dienoyl-CoA  (mitochondria)
   Genes: ACOX1
   Evidence: PMID 11356164, 7775433

15. Beta Oxidation of Med/Long Chain Fatty Acid (FAOXC80), EC 1.3.99.3
   3 CoA + 3 FAD + 3 H2O + 3 NAD+ + octanoyl-CoA -> 4 acetyl-CoA + 3 FADH2 + 3 H+ + 3 NADH  (mitochondria)
   Genes: ACADM or ACADS
   Evidence: PMID 2565344, 3035565

16. Trans-Oct-2-Enoyl Coenzyme A Reductase (r0633), EC 1.3.1.38
   NADP+ + octanoyl-CoA <-> (2E)-octenoyl-CoA + H+ + NADPH  (mitochondria)
   Genes: PECR or MECR
   Evidence: PMID 12654921

17. Acyl-CoA Oxidase (r1448), EC 1.3.3.6
   octanoyl-CoA + ubiquinone -> (2E)-octenoyl-CoA + ubiquinol  (mitochondria)
   Genes: ACOX3 or ACOX1
   Evidence: PMID 17603022, 1774065, 3597357, 6240978, 7876265

18. Fatty Acid Beta Oxidation (C8->C6), Mitochondrial (FAOXC8C6m)
   CoA + FAD + H2O + NAD+ + octanoyl-CoA -> acetyl-CoA + FADH2 + H+ + hexanoyl-CoA + NADH  (mitochondria)
   Genes: ACADM and ECHS1 and HADH and ACAA2
   Evidence: PMID 20195903, 20490924

19. Trans-Hex-2-Enoyl Coenzyme A Reductase (r0791), EC 1.3.1.38
   (2E)-hexenoyl-CoA + H+ + NADPH <-> hexanoyl-CoA + NADP+  (mitochondria)
   Genes: PECR or MECR
   Evidence: PMID 12654921

20. Acyl-CoA Oxidase (r1450), EC 1.3.3.6
   hexanoyl-CoA + ubiquinone -> (2E)-hexenoyl-CoA + ubiquinol  (mitochondria)
   Genes: ACOX3 or ACOX1
   Evidence: PMID 17603022, 1774065, 3597357, 6240978, 7876265

21. Fatty Acid Beta Oxidation (C6:1->C4:0), Mitochondrial (FAOXC61C4m)
   (2E)-hexenoyl-CoA + CoA + H2O + NAD+ -> acetyl-CoA + butyryl-CoA + H+ + NADH  (mitochondria)
   Genes: ECHS1 and HADH and ACAA2
   Evidence: PMID 20195903, 20490924

22. Fatty Acid Beta Oxidation (C4->C2), Mitochondrial (FAOXC4C2m)
   butyryl-CoA + CoA + FAD + H2O + NAD+ -> 2 acetyl-CoA + FADH2 + H+ + NADH  (mitochondria)
   Genes: ACADS and ECHS1 and HADH and ACAA2
   Evidence: PMID 20195903, 20490924

23. Fatty Acid Beta Oxidation (C6->C4), Mitochondrial (FAOXC6C4m)
   CoA + FAD + H2O + hexanoyl-CoA + NAD+ -> acetyl-CoA + butyryl-CoA + FADH2 + H+ + NADH  (mitochondria)
   Genes: ACADM and ECHS1 and HADH and ACAA2
   Evidence: PMID 20195903, 20490924

24. Trans-Hexadec-2-Enoyl Coenzyme A Reductase (r0309), EC 1.3.1.38
   NADP+ + palmitoyl-CoA <-> (2E)-hexadecenoyl-CoA + H+ + NADPH  (mitochondria)
   Genes: PECR or MECR
   Evidence: PMID 12654921

25. Carnitine Transferase (ELAIDCPT2), EC 2.6.1.1
   (9E)-octadecenoylcarnitine + CoA <-> (2E)-octadecenoyl-CoA + L-carnitine  (mitochondria)
   Genes: CPT2

26. Beta Oxidation Fatty Acid (FAOXC1811601m), EC 4.2.1.74
   (2E)-octadecenoyl-CoA + 5 CoA + 4 FAD + 5 H2O + 5 NAD+ -> 5 acetyl-CoA + 4 FADH2 + 5 H+ + 5 NADH + octanoyl-CoA  (mitochondria)
   Genes: ACADM or ACADS

27. Carnitine Transferase (LNLNCACPT2)
   CoA + Alpha-Linolenyl Carnitine <-> L-carnitine + linolenoyl-CoA  (mitochondria)
   Genes: CPT2

28. Carnitine Transferase (TETPENT3CPT2)
   CoA + (9Z,12Z,15Z,18Z,21Z)-tetracosapentaenoylcarnitine <-> L-carnitine + (9Z,12Z,15Z,18Z,21Z)-tetracosapentaenoyl-CoA  (mitochondria)
   Genes: CPT2

29. Carnitine Transferase (TETPENT6CPT2)
   CoA + (6Z,9Z,12Z,15Z,18Z)-tetracosapentaenoylcarnitine <-> L-carnitine + (6Z,9Z,12Z,15Z,18Z)-tetracosapentaenoyl-CoA  (mitochondria)
   Genes: CPT2

30. Carnitine Transferase (TETTET6CPT2), EC 3.6.1.15
   CoA + (9Z,12Z,15Z,18Z)-tetracosatetraenoylcarnitine <-> L-carnitine + (9Z,12Z,15Z,18Z)-tetracosatetraenoyl-CoA  (mitochondria)
   Genes: CPT2

31. Transport of 11-Octadecenoyl Carnitine into the Mitochondrial Matrix (OCD11CRNCPT2)
   CoA + 11-Octadecenoyl Carnitine <-> L-carnitine + 11-Octadecenoyl Coenzyme A  (mitochondria)
   Genes: CPT2

32. Beta Oxidation Fatty Acid (FAOXC1811602m), EC 4.2.1.74
   5 CoA + 4 FAD + 5 H2O + 5 NAD+ + 11-Octadecenoyl Coenzyme A -> 5 acetyl-CoA + 4 FADH2 + 5 H+ + 5 NADH + octanoyl-CoA  (mitochondria)
   Genes: ACADM or ACADS

33. Fatty Acid Beta Oxidation (C18:1->C16:1), Mitochondrial (FAOXC181C161m)
   CoA + FAD + H2O + NAD+ + 11-Octadecenoyl Coenzyme A -> acetyl-CoA + FADH2 + H+ + NADH + palmitoleoyl-CoA  (mitochondria)
   Genes: ACADVL and HADHA and HADHB
   Evidence: PMID 20195903, 20490924

34. Beta Oxidation Fatty Acid (FAOXC16180m), EC 4.2.1.74
   4 CoA + 3 FAD + 4 H2O + 4 NAD+ + palmitoleoyl-CoA -> 4 acetyl-CoA + 3 FADH2 + 4 H+ + 4 NADH + octanoyl-CoA  (mitochondria)
   Genes: ACADM or ACADS

35. Fatty Acid Beta Oxidation (C16:1->C14:1), Mitochondrial (FAOXC161C141m)
   CoA + FAD + H2O + NAD+ + palmitoleoyl-CoA -> acetyl-CoA + FADH2 + H+ + NADH + 7-Tetradecenoyl Coenzyme A  (mitochondria)
   Genes: ACADVL and HADHA and HADHB
   Evidence: PMID 20195903, 20490924

36. Fatty Acid Beta Oxidation (C14:1->C12:1), Mitochondrial (FAOXC141C121m)
   CoA + FAD + H2O + NAD+ + 7-Tetradecenoyl Coenzyme A -> acetyl-CoA + FADH2 + H+ + NADH + 5-Dodecenoyl Coenzyme A  (mitochondria)
   Genes: ACADVL and HADHA and HADHB
   Evidence: PMID 20195903, 20490924

37. Fatty Acid Beta Oxidation (C12:1->C10:1), Mitochondrial (FAOXC121C101m)
   CoA + FAD + H2O + NAD+ + 5-Dodecenoyl Coenzyme A -> acetyl-CoA + FADH2 + H+ + NADH + trans-3-decenoyl-CoA  (mitochondria)
   Genes: ACADM and ECHS1 and HADH and ACAA2
   Evidence: PMID 20195903, 20490924

38. Fatty Acid Beta Oxidation (C14:1->C14:1Oh), Mitochondrial (FAOXC141C141OHm)
   FAD + H2O + 7-Tetradecenoyl Coenzyme A -> FADH2 + 3-Hydroxy Tetradecenoyl-7 Coenzyme A  (mitochondria)
   Genes: ACADVL and HADHA
   Evidence: PMID 21281499

39. Transport of 3-Hydroxytetradecenoyl Coenzyme A from Mitochondria into Cytosol (C141ACBP)
   3-Hydroxy Tetradecenoyl-7 Coenzyme A [mitochondria] <-> 3-Hydroxy Tetradecenoyl-7 Coenzyme A [cytosol]
   Genes: DBI
   Evidence: PMID 20511713, 11859412, 16908521, 8001684

40. Production of 3-Hydroxytetradecenoyl Carnitine (C141OHc)
   L-carnitine + 3-Hydroxy Tetradecenoyl-7 Coenzyme A <-> CoA + 3-Hydroxy Tetradecenoyl-7-Carnitine  (cytosol)
   Genes: CPT1A or CPT1C or CPT1B
   Evidence: PMID 21281499

41. Production of 3-Hydroxyhexadecenoylcoa (FAOXC161C161OHm)
   FAD + H2O + palmitoleoyl-CoA -> FADH2 + 3-Hydroxyhexadecenoyl Coenzyme A  (mitochondria)
   Genes: ACADVL and HADHA
   Evidence: PMID 9510849

42. Transport of 3-Hydroxyhexadecenoylcoa from Mitochondria into the Cytosol (HDECEACBP)
   3-Hydroxyhexadecenoyl Coenzyme A [mitochondria] <-> 3-Hydroxyhexadecenoyl Coenzyme A [cytosol]
   Genes: DBI
   Evidence: PMID 20511713, 11859412, 16908521, 8001684

43. Production of 3-Hydroxyhexadecenoylcarnitine (C161OHc)
   L-carnitine + 3-Hydroxyhexadecenoyl Coenzyme A <-> CoA + 3-Hydroxyhexadecenoylcarnitine  (cytosol)
   Genes: CPT1A or CPT1C or CPT1B

44. Beta Oxidation of Fatty Acid (FAOXC183803m), EC 4.2.1.74
   5 CoA + 2 FAD + 5 H2O + linolenoyl-CoA + 5 NAD+ -> 5 acetyl-CoA + 2 FADH2 + 5 H+ + 5 NADH + octanoyl-CoA  (mitochondria)
   Genes: ACADM or ACADS

45. Fatty Acid Beta Oxidation (C18:3->C16:3), Mitochondrial (FAOXC183C163m)
   CoA + FAD + H2O + linolenoyl-CoA + NAD+ -> acetyl-CoA + FADH2 + H+ + NADH + 7,10,13-Hexadecatrienoyl Coenzyme A  (mitochondria)
   Genes: ACADVL and HADHA and HADHB
   Evidence: PMID 20195903, 20490924

46. Fatty Acid Beta Oxidation (C16:3->C14:3), Mitochondrial (FAOXC163C143m)
   CoA + FAD + H2O + NAD+ + 7,10,13-Hexadecatrienoyl Coenzyme A -> acetyl-CoA + FADH2 + H+ + NADH + 5,8,11-Tetradecatrienoyl Coenzyme A  (mitochondria)
   Genes: ACADVL and HADHA and HADHB
   Evidence: PMID 20195903, 20490924

47. Fatty Acid Beta Oxidation (C14:3->C12:3), Mitochondrial (FAOXC143C123m)
   CoA + FAD + H2O + NAD+ + 5,8,11-Tetradecatrienoyl Coenzyme A -> acetyl-CoA + FADH2 + H+ + NADH + 3,6,9-Dodecatrienoyl Coenzyme A  (mitochondria)
   Genes: ACADVL and HADHA and HADHB
   Evidence: PMID 20195903, 20490924

48. Isomerization (C12:3), Mitochondrial (FAOXC123m)
   3,6,9-Dodecatrienoyl Coenzyme A -> 2,6,9-Dodecatrienoyl Coenzyme A  (mitochondria)
   Genes: ECI1

49. Fatty Acid Beta Oxidation (C12:3->C10:2), Mitochondrial (FAOXC123C102m)
   CoA + H2O + NAD+ + 2,6,9-Dodecatrienoyl Coenzyme A -> acetyl-CoA + H+ + NADH + 4,7-Decadienoyl Coenzyme A  (mitochondria)
   Genes: ECHS1 and HADH and ACAA2
   Evidence: PMID 20195903, 20490924

50. Fatty Acid Beta Oxidation (C10:2->C10:3), Mitochondrial (FAOXC102C103m)
   FAD + 4,7-Decadienoyl Coenzyme A -> FADH2 + 2,4,7-Decatrienoyl Coenzyme A  (mitochondria)
   Genes: ACADM
   Evidence: PMID 15337167

51. Fatty Acid Beta Oxidation (C10:3->C10:2), Mitochondrial (FAOXC103C102m)
   H+ + NADPH + 2,4,7-Decatrienoyl Coenzyme A -> NADP+ + 3,7-Decadienoyl Coenzyme A  (mitochondria)
   Genes: DECR1
   Evidence: PMID 7818482

52. Isomerization (C10:2), Mitochondrial (FAOXC102m)
   3,7-Decadienoyl Coenzyme A -> 2,7-Decadienoyl Coenzyme A  (mitochondria)
   Genes: ECI1

53. Fatty Acid Beta Oxidation (C10:2->C8:1), Mitochondrial (FAOXC102C81m)
   CoA + H2O + NAD+ + 2,7-Decadienoyl Coenzyme A -> acetyl-CoA + H+ + NADH + 5-Octenoyl Coenzyme A  (mitochondria)
   Genes: ECHS1 and HADH and ACAA2
   Evidence: PMID 20195903, 20490924

54. Fatty Acid Beta Oxidation (C8:1->C6:1), Mitochondrial (FAOXC81C61m)
   CoA + FAD + H2O + NAD+ + 5-Octenoyl Coenzyme A -> acetyl-CoA + FADH2 + H+ + NADH + 3-Hexenoyl Coenzyme A  (mitochondria)
   Genes: ACADM and ECHS1 and HADH and ACAA2
   Evidence: PMID 20195903, 20490924

55. Isomerization (C6:1), Mitochondrial (FAOXC61m)
   3-Hexenoyl Coenzyme A -> (2E)-hexenoyl-CoA  (mitochondria)
   Genes: ECI1

56. Hydrolysis of 7, 10, 13-Hexadecatrienoylcoa to 7, 10, 13-Hexadecatrienoic Acid (HEXDTRm), EC 3.1.2.2
   H2O + 7,10,13-Hexadecatrienoyl Coenzyme A -> CoA + H+ + (Z,Z,Z)-7,10,13-Hexadecatrienoic Acid  (mitochondria)
   Genes: ACOT7 or ACOT8 or ACOT13 or ACOT2
   Evidence: PMID 11755680

57. Beta Oxidation Fatty Acid (FAOXC1811603m), EC 4.2.1.74
   5 CoA + 4 FAD + 5 H2O + 5 NAD+ + oleoyl-CoA -> 5 acetyl-CoA + 4 FADH2 + 5 H+ + 5 NADH + octanoyl-CoA  (mitochondria)
   Genes: ACADM or ACADS

58. Arachidonic Acid Transport into the Mitochondria (C204CRNt)
   arachidonyl-carnitine [cytosol] <-> arachidonyl-carnitine [mitochondria]
   Genes: SLC25A20
   Evidence: PMID 14598172

59. Transport into the Mitochondria (Carnitine) (CLPNDCRNt)
   (7Z,10Z,13Z,16Z,19Z)-docosapentaenoylcarnitine [cytosol] <-> (7Z,10Z,13Z,16Z,19Z)-docosapentaenoylcarnitine [mitochondria]
   Genes: SLC25A20

60. Transport into the Mitochondria (Carnitine) (DCSPTN1CRNt), EC 3.5.4.12
   (4Z,7Z,10Z,13Z,16Z)-docosapentaenoylcarnitine [cytosol] <-> (4Z,7Z,10Z,13Z,16Z)-docosapentaenoylcarnitine [mitochondria]
   Genes: SLC25A20

61. Transport into the Mitochondria (Carnitine) (DLNLCGCRNt)
   eicosatrienoylcarnitine [cytosol] <-> eicosatrienoylcarnitine [mitochondria]
   Genes: SLC25A20

62. Transport of 8Z,11Z,14Z,17Z-Eicosatetraenoylcarnitine, Mitochondrial (EICOSTETCRNt)
   (8Z,11Z,14Z,17Z)-eicosatetraenoylcarnitine [cytosol] <-> (8Z,11Z,14Z,17Z)-eicosatetraenoylcarnitine [mitochondria]
   Genes: SLC25A20

63. Fatty-Acid- Coenzyme A Ligase (FACOAL1813), EC 6.2.1.3
   ATP + CoA + elaidate <-> (2E)-octadecenoyl-CoA + AMP + PPi  (cytosol)
   Genes: ACSL1
   Evidence: PMID 15292367

64. Carnitine O-Palmitoyltransferase (ELAIDCPT1), EC 2.3.1.21
   (2E)-octadecenoyl-CoA + L-carnitine <-> (9E)-octadecenoylcarnitine + CoA  (cytosol)
   Genes: CPT1A or CPT1C or CPT1B

65. Transport of (9E)-Octadecenoylcarnitine, Mitochondrial (ELAIDCRNt), EC 2.3.1.21
   (9E)-octadecenoylcarnitine [cytosol] <-> (9E)-octadecenoylcarnitine [mitochondria]
   Genes: SLC25A20

66. Beta Oxidation of Long Chain Fatty Acid (Odd Chain) (FAOXC170m), EC 1.3.99.3
   7 CoA + 7 FAD + 7 H2O + heptadecanoyl-CoA + 7 NAD+ -> 7 acetyl-CoA + 7 FADH2 + 7 H+ + 7 NADH + propanoyl-CoA  (mitochondria)
   Genes: ACADM
   Evidence: PMID 2565344

67. Beta Oxidation of Fatty Acid (FAOXC182806m), EC 4.2.1.74
   5 CoA + 3 FAD + 5 H2O + linoleoyl-CoA + 5 NAD+ -> 5 acetyl-CoA + 3 FADH2 + 5 H+ + 5 NADH + octanoyl-CoA  (mitochondria)
   Genes: ACADM or ACADS

68. Beta Oxidation of Fatty Acid (FAOXC18280m), EC 4.2.1.74
   (6Z,9Z)-octadecadienoyl-CoA + 5 CoA + 3 FAD + 5 H2O + 5 NAD+ -> 5 acetyl-CoA + 3 FADH2 + 5 H+ + 5 NADH + octanoyl-CoA  (mitochondria)
   Genes: ACADM or ACADS

69. Beta Oxidation of Long Chain Fatty Acid (FAOXC200180m), EC 4.2.1.74
   CoA + eicosanoyl-CoA + FAD + H2O + NAD+ -> acetyl-CoA + FADH2 + H+ + NADH + stearoyl-CoA  (mitochondria)
   Genes: ACADM or ACADS

70. Beta Oxidation of Long Chain Fatty Acid (FAOXC180), EC 1.3.99.3
   CoA + FAD + H2O + NAD+ + stearoyl-CoA -> acetyl-CoA + FADH2 + H+ + NADH + palmitoyl-CoA  (mitochondria)
   Genes: ACADM or ACADS
   Evidence: PMID 2565344, 3035565

71. Beta Oxidation of Long Chain Fatty Acid (FAOXC160), EC 1.3.99.3
   7 CoA + 7 FAD + 7 H2O + 7 NAD+ + palmitoyl-CoA -> 8 acetyl-CoA + 7 FADH2 + 7 H+ + 7 NADH  (mitochondria)
   Genes: ACADM or ACADS
   Evidence: PMID 2565344, 3035565

72. Beta Oxidation of Long Chain Fatty Acid (FAOXC16080m), EC 4.2.1.74
   4 CoA + 4 FAD + 4 H2O + 4 NAD+ + palmitoyl-CoA -> 4 acetyl-CoA + 4 FADH2 + 4 H+ + 4 NADH + octanoyl-CoA  (mitochondria)
   Genes: ACADM or ACADS

73. Palmitoyl Coenzyme A:Oxygen 2-Oxidoreductase (r0310), EC 1.3.99.3
   palmitoyl-CoA + ubiquinone -> (2E)-hexadecenoyl-CoA + ubiquinol  (mitochondria)
   Genes: ACADVL or ACOX3 or ACADM or ACOX1
   Evidence: PMID 17603022, 1774065, 3597357, 6240978, 7876265

74. Fatty Acid Beta Oxidation (C16->C14), Mitochondrial (FAOXC16C14m)
   CoA + FAD + H2O + NAD+ + palmitoyl-CoA -> acetyl-CoA + FADH2 + H+ + myristoyl-CoA + NADH  (mitochondria)
   Genes: ACADVL and HADHA and HADHB
   Evidence: PMID 20195903, 20490924

75. Beta Oxidation of Long Chain Fatty Acid (FAOXC140), EC 1.3.99.3
   6 CoA + 6 FAD + 6 H2O + myristoyl-CoA + 6 NAD+ -> 7 acetyl-CoA + 6 FADH2 + 6 H+ + 6 NADH  (mitochondria)
   Genes: ACADM or ACADS
   Evidence: PMID 2565344

76. Trans-Tetradec-2-Enoyl Coenzyme A Reductase (r0652), EC 1.3.1.38
   myristoyl-CoA + NADP+ <-> (2E)-tetradecenoyl-CoA + H+ + NADPH  (mitochondria)
   Genes: PECR or MECR
   Evidence: PMID 12654921

77. Acyl-CoA Oxidase (r1449), EC 1.3.3.6
   myristoyl-CoA + ubiquinone -> (2E)-tetradecenoyl-CoA + ubiquinol  (mitochondria)
   Genes: ACOX3 or ACOX1
   Evidence: PMID 17603022, 1774065, 3597357, 6240978, 7876265

78. Fatty Acid Beta Oxidation (C14->C12), Mitochondrial (FAOXC14C12m)
   CoA + FAD + H2O + myristoyl-CoA + NAD+ -> acetyl-CoA + FADH2 + H+ + lauroyl-CoA + NADH  (mitochondria)
   Genes: ACADVL and HADHA and HADHB
   Evidence: PMID 20195903, 20490924

79. Trans-Dodec-2-Enoyl Coenzyme A Reductase (r0638), EC 1.3.1.38
   lauroyl-CoA + NADP+ <-> (2E)-dodecenoyl-CoA + H+ + NADPH  (mitochondria)
   Genes: PECR or MECR
   Evidence: PMID 12654921

80. Acyl-CoA Oxidase (r1447), EC 1.3.3.6
   lauroyl-CoA + ubiquinone -> (2E)-dodecenoyl-CoA + ubiquinol  (mitochondria)
   Genes: ACOX3 or ACOX1
   Evidence: PMID 17603022, 1774065, 3597357, 6240978, 7876265

81. Fatty Acid Beta Oxidation (C12->C10), Mitochondrial (FAOXC12C10m)
   CoA + FAD + H2O + lauroyl-CoA + NAD+ -> acetyl-CoA + decanoyl-CoA + FADH2 + H+ + NADH  (mitochondria)
   Genes: ACADM and ECHS1 and HADH and ACAA2
   Evidence: PMID 20195903, 20490924

82. Trans-Dec-2-Enoyl Coenzyme A Reductase (r0735), EC 1.3.1.38
   decanoyl-CoA + NADP+ <-> (2E)-decenoyl-CoA + H+ + NADPH  (mitochondria)
   Genes: PECR or MECR
   Evidence: PMID 12654921

83. Fatty Acid Beta Oxidation (C10:1->C8), Mitochondrial (FAOXC101C8m)
   (2E)-decenoyl-CoA + CoA + H2O + NAD+ -> acetyl-CoA + H+ + NADH + octanoyl-CoA  (mitochondria)
   Genes: ECHS1 and HADH and ACAA2
   Evidence: PMID 20195903, 20490924

84. Acyl-CoA Oxidase (r1451), EC 1.3.3.6
   decanoyl-CoA + ubiquinone -> (2E)-decenoyl-CoA + ubiquinol  (mitochondria)
   Genes: ACOX3 or ACOX1
   Evidence: PMID 17603022, 1774065, 3597357, 6240978, 7876265

85. Fatty Acid Beta Oxidation (C10->Ohc10), Mitochondrial (FAOXC10C10OHm)
   decanoyl-CoA + FAD + H2O -> (S)-hydroxydecanoyl-CoA + FADH2  (mitochondria)
   Genes: ACADM and ECHS1
   Evidence: PMID 1730577, 1912723, 7318031

86. Transport of (S)-3-Hydroxydecanoyl Coenzyme A from Mitochondria into the Cytosol (HDCACBP)
   (S)-hydroxydecanoyl-CoA [mitochondria] <-> (S)-hydroxydecanoyl-CoA [cytosol]
   Genes: DBI
   Evidence: PMID 20511713, 11859412, 16908521, 8001684

87. Production of 3-Ohdecanoylcarnitinec (C10OHc)
   L-carnitine + (S)-hydroxydecanoyl-CoA <-> CoA + 3-Hydroxydecanoylcarnitine  (cytosol)
   Genes: CPT1A or CPT1C or CPT1B

88. Fatty Acid Beta Oxidation (C10->C8), Mitochondrial (FAOXC10C8m)
   CoA + decanoyl-CoA + FAD + H2O + NAD+ -> acetyl-CoA + FADH2 + H+ + NADH + octanoyl-CoA  (mitochondria)
   Genes: ACADM and ECHS1 and HADH and ACAA2
   Evidence: PMID 20195903, 20490924

89. Fatty Acid Beta Oxidation (C12->Ohc12), Mitochondrial (FAOXC12C12OHm)
   FAD + H2O + lauroyl-CoA -> (S)-3-hydroxydodecanoyl-CoA + FADH2  (mitochondria)
   Genes: ACADM and ECHS1
   Evidence: PMID 1730577

90. Transport of (S)-3-Hydroxydodecanoyl Coenzyme A from Mitochondria into the Cytosol (HDDACBP)
   (S)-3-hydroxydodecanoyl-CoA [mitochondria] <-> (S)-3-hydroxydodecanoyl-CoA [cytosol]
   Genes: DBI
   Evidence: PMID 20511713, 11859412, 16908521, 8001684

91. Production of 3-Ohdodecanoylcarnitinec (C12OHc)
   L-carnitine + (S)-3-hydroxydodecanoyl-CoA <-> CoA + 3-Hydroxydodecanoylcarnitine  (cytosol)
   Genes: CPT1A or CPT1C or CPT1B

92. Fatty Acid Beta Oxidation (C14->C14Oh), Mitochondrial (FAOXC14C14OHm)
   FAD + H2O + myristoyl-CoA -> (S)-3-hydroxytetradecanoyl-CoA + FADH2  (mitochondria)
   Genes: ACADVL and HADHA
   Evidence: PMID 11427448

93. Transport of (S)-3-Hydroxytetradecanoyl Coenzyme A from Mitochondria into the Cytosol (HTDCACBP)
   (S)-3-hydroxytetradecanoyl-CoA [mitochondria] <-> (S)-3-hydroxytetradecanoyl-CoA [cytosol]
   Genes: DBI
   Evidence: PMID 20511713, 11859412, 16908521, 8001684

94. Production of 3-Hydroxytetradecanoylcarnitine (C14OHc)
   L-carnitine + (S)-3-hydroxytetradecanoyl-CoA <-> CoA + 3-Hydroxy-Tetradecanoyl Carnitine  (cytosol)
   Genes: CPT1A or CPT1C or CPT1B

95. Fatty Acid Beta Oxidation (C16->C16Oh), Mitochondrial (FAOXC16C16OHm)
   FAD + H2O + palmitoyl-CoA -> FADH2 + 3-Hydroxyhexadecanoyl Coenzyme A  (mitochondria)
   Genes: ACADVL and HADHA
   Evidence: PMID 9510849

96. Transport of 3-Hydroxyhexadecanoylcoa from Mitochondria into the Cytosol (HDECAACBP)
   3-Hydroxyhexadecanoyl Coenzyme A [mitochondria] <-> 3-Hydroxyhexadecanoyl Coenzyme A [cytosol]
   Genes: DBI
   Evidence: PMID 20511713, 11859412, 16908521, 8001684

97. Production of 3-Hydroxyhexadecanoylcarnitinec (C16OHc)
   L-carnitine + 3-Hydroxyhexadecanoyl Coenzyme A <-> CoA + 3-Hydroxyhexadecanoylcarnitine  (cytosol)
   Genes: CPT1A or CPT1C or CPT1B

98. Fatty Acid Beta Oxidation (C18->C18Oh), Mitochondrial (FAOXC18C18OHm)
   FAD + H2O + stearoyl-CoA -> FADH2 + (S)-3-Hydroxyoctadecanoyl Coenzyme A  (mitochondria)
   Genes: ACADVL and HADHA
   Evidence: PMID 11751554

99. Transport of (S)-3-Hydroxyoctadecanoyl Coenzyme A from Mitochondria into the Cytosol (HOCDACBP)
   (S)-3-Hydroxyoctadecanoyl Coenzyme A [mitochondria] <-> (S)-3-Hydroxyoctadecanoyl Coenzyme A [cytosol]
   Genes: DBI
   Evidence: PMID 20511713, 11859412, 16908521, 8001684

100. Production of 3-Hydroxyoctadecanoylcarnitine (C18OHc)
   L-carnitine + (S)-3-Hydroxyoctadecanoyl Coenzyme A <-> CoA + 3-Hydroxyoctadecanoyl Carnitine  (cytosol)
   Genes: CPT1A or CPT1C or CPT1B
   Evidence: PMID 7977144

101. Beta Oxidation of Fatty Acid (FAOXC2031836m), EC 4.2.1.74
   CoA + dihomo-gamma-linolenoyl-CoA + FAD + H2O + NAD+ -> acetyl-CoA + FADH2 + gamma-linolenoyl-CoA + H+ + NADH  (mitochondria)
   Genes: ACADM or ACADS

102. Beta Oxidation of Fatty Acid (FAOXC183806m), EC 4.2.1.74
   5 CoA + gamma-linolenoyl-CoA + 5 H2O + 5 NAD+ + 2 O2 -> 5 acetyl-CoA + 5 H+ + 2 H2O2 + 5 NADH + octanoyl-CoA  (mitochondria)
   Genes: ACADM or ACADS

103. Fatty Acid Beta Oxidation (C18:3->C16:3), Mitochondrial (FAOXC183C163Gm)
   CoA + FAD + gamma-linolenoyl-CoA + H2O + NAD+ -> acetyl-CoA + FADH2 + H+ + NADH + 4,7,10-Hexadecatrienoyl Coenzyme A  (mitochondria)
   Genes: ACADVL and HADHA and HADHB
   Evidence: PMID 20195903, 20490924

104. Fatty Acid Beta Oxidation (C16:3->C16:4), Mitochondrial (FAOXC163C164Gm)
   FAD + 4,7,10-Hexadecatrienoyl Coenzyme A -> FADH2 + 2,4,7,10-Hexadecatetraenoyl Coenzyme A  (mitochondria)
   Genes: ACADVL

105. Fatty Acid Beta Oxidation (C16:4->C16:3), Mitochondrial (FAOXC164GC163m)
   H+ + NADPH + 2,4,7,10-Hexadecatetraenoyl Coenzyme A -> NADP+ + 3,7,10-Hexadecatrienoyl Coenzyme A  (mitochondria)
   Genes: DECR1
   Evidence: PMID 7818482

106. Isomerization (C16:3), Mitochondrial (FAOXC163Gm)
   3,7,10-Hexadecatrienoyl Coenzyme A -> 2,7,10-Hexadecatrienoyl Coenzyme A  (mitochondria)
   Genes: ECI1

107. Fatty Acid Beta Oxidation (C16:3->C14:2), Mitochondrial (FAOXC163GC142m)
   CoA + H2O + NAD+ + 2,7,10-Hexadecatrienoyl Coenzyme A -> acetyl-CoA + H+ + NADH + 5,8-Tetradecadienoyl Coenzyme A  (mitochondria)
   Genes: HADHA and HADHB
   Evidence: PMID 20195903, 20490924

108. Fatty Acid Beta Oxidation (C14:2->C12:2), Mitochondrial (FAOXC142C122m)
   CoA + FAD + H2O + NAD+ + 5,8-Tetradecadienoyl Coenzyme A -> acetyl-CoA + FADH2 + H+ + NADH + 3,6-Dodecadienoyl Coenzyme A  (mitochondria)
   Genes: ACADVL and HADHA and HADHB
   Evidence: PMID 20195903, 20490924

109. Isomerization (C12:2), Mitochondrial (FAOXC122m)
   3,6-Dodecadienoyl Coenzyme A -> 2,6-Dodecadienoyl Coenzyme A  (mitochondria)
   Genes: ECI1

110. Fatty Acid Beta Oxidation (C12:2->C10:1), Mitochondrial (FAOXC122C101m)
   CoA + H2O + NAD+ + 2,6-Dodecadienoyl Coenzyme A -> 4-cis-decenoyl-CoA + acetyl-CoA + H+ + NADH  (mitochondria)
   Genes: ECHS1 and HADH and ACAA2
   Evidence: PMID 20195903, 20490924

111. Acyl Coenzyme A Oxidase (RE3626M), EC 1.3.3.6
   4-cis-decenoyl-CoA + O2 -> 2-trans-4-cis-decadienoyl-CoA + H2O2  (mitochondria)
   Genes: ACOX1
   Evidence: PMID 11356164, 7775433

112. Reduction (C10:2->C10:1), Mitochondrial (FAOXC102C101m)
   2-trans-4-cis-decadienoyl-CoA + H+ + NADPH -> NADP+ + trans-3-decenoyl-CoA  (mitochondria)
   Genes: DECR1
   Evidence: PMID 7818482

113. Beta Oxidation Fatty Acid (FAOXC204184m), EC 4.2.1.74
   (8Z,11Z,14Z,17Z)-eicosatetraenoyl-CoA + CoA + FAD + H2O + NAD+ -> (6Z,9Z,12Z,15Z)-octadecatetraenoyl-CoA + acetyl-CoA + FADH2 + H+ + NADH  (mitochondria)
   Genes: ACADM or ACADS

114. Beta Oxidation of Fatty Acid (FAOXC18480m), EC 4.2.1.74
   (6Z,9Z,12Z,15Z)-octadecatetraenoyl-CoA + 5 CoA + FAD + 5 H2O + 5 NAD+ -> 5 acetyl-CoA + FADH2 + 5 H+ + 5 NADH + octanoyl-CoA  (mitochondria)
   Genes: ACADM or ACADS

115. Fatty Acid Beta Oxidation (C18:4->C16:4), Mitochondrial (FAOXC184C164m)
   (6Z,9Z,12Z,15Z)-octadecatetraenoyl-CoA + CoA + FAD + H2O + NAD+ -> acetyl-CoA + FADH2 + H+ + NADH + 4,7,10,13-Hexadecatetraenoyl Coenzyme A  (mitochondria)
   Genes: ACADVL and HADHA and HADHB
   Evidence: PMID 20195903, 20490924

116. Fatty Acid Beta Oxidation (C16:4->C16:5), Mitochondrial (FAOXC164C165m)
   FAD + 4,7,10,13-Hexadecatetraenoyl Coenzyme A -> FADH2 + 2,4,7,10,13-Hexadecapentaenoyl Coenzyme A  (mitochondria)
   Genes: ACADVL

117. Fatty Acid Beta Oxidation (C16:5->C16:4), Mitochondrial (FAOXC165C164m)
   H+ + NADPH + 2,4,7,10,13-Hexadecapentaenoyl Coenzyme A -> NADP+ + 3,7,10,13-Hexadecatetraenoyl Coenzyme A  (mitochondria)
   Genes: DECR1
   Evidence: PMID 7818482

118. Isomerization (C16:4), Mitochondrial (FAOXC164m)
   3,7,10,13-Hexadecatetraenoyl Coenzyme A -> 2,7,10,13-Hexadecatetraenoyl Coenzyme A  (mitochondria)
   Genes: ECI1

119. Fatty Acid Beta Oxidation (C16:4->C14:3), Mitochondrial (FAOXC164C143m)
   CoA + H2O + NAD+ + 2,7,10,13-Hexadecatetraenoyl Coenzyme A -> acetyl-CoA + H+ + NADH + 5,8,11-Tetradecatrienoyl Coenzyme A  (mitochondria)
   Genes: HADHA and HADHB
   Evidence: PMID 20195903, 20490924

120. Beta Oxidation of Long Chain Fatty Acid (FAOXC2242046m), EC 4.2.1.74
   (7Z,10Z,13Z,16Z)-docosatetraenoyl-CoA + CoA + FAD + H2O + NAD+ -> acetyl-CoA + arachidonyl-CoA + FADH2 + H+ + NADH  (mitochondria)
   Genes: ACADM or ACADS

121. Beta Oxidation of Long Chain Fatty Acid (FAOXC204), EC 1.3.99.3
   arachidonyl-CoA + 9 CoA + 5 FAD + 9 H2O + 9 NAD+ -> 10 acetyl-CoA + 5 FADH2 + 9 H+ + 9 NADH  (mitochondria)
   Genes: ACADM or ACADS
   Evidence: PMID 2565344, 3035565

122. Beta Oxidation of Long Chain Fatty Acid (FAOXC2252053m), EC 4.2.1.74
   (4Z,7Z,10Z,13Z,16Z)-docosapentaenoyl-CoA + CoA + H2O + NAD+ + O2 -> (5Z,8Z,11Z,14Z,17Z)-eicosapentaenoyl-CoA + acetyl-CoA + H+ + H2O2 + NADH  (mitochondria)
   Genes: ACADM or ACADS

123. Beta Oxidation of Fatty Acid (FAOXC2051843m), EC 4.2.1.74
   (5Z,8Z,11Z,14Z,17Z)-eicosapentaenoyl-CoA + CoA + H2O + NAD+ -> (6Z,9Z,12Z,15Z)-octadecatetraenoyl-CoA + acetyl-CoA + H+ + NADH  (mitochondria)
   Genes: ACADM or ACADS

124. Beta Oxidation of Long Chain Fatty Acid (FAOXC226205m), EC 4.2.1.74
   (4Z,7Z,10Z,13Z,16Z,19Z)-docosahexaenoyl-CoA + CoA + H2O + NAD+ -> (5Z,8Z,11Z,14Z,17Z)-eicosapentaenoyl-CoA + acetyl-CoA + H+ + NADH  (mitochondria)
   Genes: ACADM or ACADS
   Evidence: PMID 2565344, 3035565

125. Beta Oxidation of Long Chain Fatty Acid (FAOXC241181x), EC 4.2.1.74
   (15Z)-tetracosenoyl-CoA + 3 CoA + 3 H2O + 3 NAD+ + 3 O2 -> 3 acetyl-CoA + 3 H+ + 3 H2O2 + 3 NADH + oleoyl-CoA  (peroxisome)
   Genes: (ACAA1 and HSD17B4 and ACOX1) or (ACAA1 and EHHADH and ACOX1)

126. Acetyl Coenzyme A C-Acyltransferase (RE3158X), EC 2.3.1.16
   3-oxo-all-cis-6,9,12,15,18-tetracosapentaenoyl-CoA + CoA + 2 H+ <-> acetyl-CoA + (7Z,10Z,13Z,16Z)-docosatetraenoyl-CoA  (peroxisome)
   Genes: ACAA1
   Evidence: PMID 11734209

127. Beta Oxidation of Long Chain Fatty Acid (FAOXC2242046x), EC 4.2.1.74
   CoA + H2O + NAD+ + O2 + (7Z,10Z,13Z,16Z)-docosatetraenoyl-CoA -> acetyl-CoA + arachidonyl-CoA + H+ + H2O2 + NADH  (peroxisome)
   Genes: (ACAA1 and HSD17B4 and ACOX1) or (ACAA1 and EHHADH and ACOX1)